Bacillus_subtilis_subsp._subtilis_str._168_SEED_model (yw595/SEED): Ascorbate and aldarate metabolism
Organism: Bacillus subtilis subsp. subtilis str. 168
5 reactions and 6 genes.
The model file names no subsystems; reactions are grouped by the subsystem or pathway that their identifiers have in BiGG, VMH, KEGG or MetaCyc, so a group may be only a fragment of its pathway.

reaction | equation | compartment | EC | gene rule | PMID
rxn02122_2: D-Glucuronolactone:NAD+ oxidoreductase | 2 H2O + NAD + Glucurone <=> NADH + 3 H+ + D-Glucarate | cytosol | 1.2.1.3 | (peg.3888) or (peg.1936) or (peg.3991) | -
rxn01989_2: D-Glucarate hydro-lyase | D-Glucarate => H2O + 5-Dehydro-4-deoxy-D-glucarate | cytosol | 4.2.1.40 | peg.250 | -
rxn01634_2: 5-Dehydro-4-deoxy-D-glucarate hydro-lyase (decarboxylating) | H+ + 5-Dehydro-4-deoxy-D-glucarate => H2O + CO2 + 2,5-Dioxopentanoate | cytosol | 4.2.1.41 | peg.247 | -
rxn01990_2: 5-Dehydro-4-deoxy-D-glucarate tartronate-semialdehyde-lyase | 5-Dehydro-4-deoxy-D-glucarate <=> Pyruvate + Tartronate semialdehyde | cytosol | 4.1.2.20 | unknown gene | -
rxn03887_2: D-galactarate hydro-lyase | D-Mucic acid => H2O + 5-Dehydro-4-deoxy-D-glucarate | cytosol | 4.2.1.42 | peg.252 | -